S1SBMLmodel (Benjamin-Reyes-S/Microbiome_Knowledge_Graph_Use_Cases): Mitochondrial transporters - uncharacterised
Organism: Homo sapiens
24 reactions and 18 genes.

reaction | equation | compartment | EC | gene rule | PMID
ASNtm Unknown amino acid carrier - L-Asparagine | L-Asparagine [cytosol] <-> L-Asparagine [mitochondrion] | several | - | (SLC7A8 and SLC3A2) or SLC7A5 or SLC36A1 or SLC43A1 or SLC7A7 | -
r1437 Unknown amino acid carrier - L-Cysteine | L-Cysteine [cytosol] <-> L-Cysteine [mitochondrion] | several | 2.6.1.1 | GOT2 | -
GLNtm Unknown amino acid carrier - L-Glutamine | L-Glutamine [cytosol] <-> L-Glutamine [mitochondrion] | several | - | (SLC7A8 and SLC3A2) or SLC7A5 or SLC36A1 or SLC43A1 or SLC7A7 | -
PROtm Unknown amino acid carrier - L-Proline | L-Proline [cytosol] <-> L-Proline [mitochondrion] | several | - | unknown gene | -
r1078 Unknown amino acid carrier - L-Tyrosine | L-Tyrosine [cytosol] <-> L-Tyrosine [mitochondrion] | several | - | (SLC7A8 and SLC3A2) or SLC7A5 or SLC16A10 or SLC36A1 or SLC43A1 or SLC7A7 | -
r1436 Unknown amino acid carrier - L-Methionine | L-Methionine [cytosol] <-> L-Methionine [mitochondrion] | several | - | unknown gene | -
r1455 Unknown amino acid carrier - L-Phenylalanine | L-Phenylalanine [cytosol] <-> L-Phenylalanine [mitochondrion] | several | - | unknown gene | -
TRPtm MitoCore Unknown amino acid carrier - L-Tryptophan | L-Tryptophan [cytosol] <-> L-Tryptophan [mitochondrion] | several | - | unknown gene | -
GLYtm Unknown amino acid carrier - Glycine | Glycine [cytosol] <-> Glycine [mitochondrion] | several | - | SLC25A38 | -
ILEt5m Unknown amino acid carrier - L-Isoleucine | L-Isoleucine [cytosol] <-> L-Isoleucine [mitochondrion] | several | - | unknown gene | -
LEUt5m Unknown amino acid carrier - L-Leucine | L-Leucine [cytosol] <-> L-Leucine [mitochondrion] | several | - | unknown gene | -
VALt5m Unknown amino acid carrier - L-Valine | L-Valine [cytosol] <-> L-Valine [mitochondrion] | several | - | (SLC7A8 and SLC3A2) or SLC7A5 or SLC36A1 or SLC43A1 or SLC7A7 or SLC43A2 | -
r1434 Unknown amino acid carrier - L-Alanine | L-Alanine [cytosol] <-> L-Alanine [mitochondrion] | several | - | unknown gene | -
r1435 Unknown amino acid carrier - L-Serine | L-Serine [cytosol] <-> L-Serine [mitochondrion] | several | - | (SLC7A8 and SLC3A2) or SLC7A5 or SLC36A1 or SLC7A10 or SLC43A1 or SLC7A7 | -
r1440 Unknown amino acid carrier - L-Threonine | L-Threonine [cytosol] <-> L-Threonine [mitochondrion] | several | - | unknown gene | -
BALAtmr Beta-alanine reversible mitochondrial transport (diffusion) | beta-Alanine [cytosol] <-> beta-Alanine [mitochondrion] | several | - | unknown gene | -
UREAtm Urea transport | Urea [cytosol] <-> Urea [mitochondrion] | several | - | AQP9 | -
FUMtmB MitoCore Fumarate transport | Fumarate [mitochondrion] + 1.64 Proton Motive Force [cytosol] -> Fumarate [cytosol] + 1.64 Proton Motive Force [mitochondrion] | several | - | SLC25A10 | -
BHBtmB MitoCore (R)-3-Hydroxybutanoate mitochondrial transport | (R)-3-Hydroxybutanoate [cytosol] + 0.82 Proton Motive Force [mitochondrion] <-> (R)-3-Hydroxybutanoate [mitochondrion] + 0.82 Proton Motive Force [cytosol] | several | - | SLC16A7 or SLC16A3 or SLC16A1 or SLC16A4 or SLC16A5 | -
PPAtmB MitoCore Propanoate mitochondrial transport | Propanoate [cytosol] + 0.82 Proton Motive Force [mitochondrion] <-> Propanoate [mitochondrion] + 0.82 Proton Motive Force [cytosol] | several | - | unknown gene | -
BUTt2mB MitoCore Butyrate mitochondrial transport | Butanoic acid [cytosol] + 0.82 Proton Motive Force [mitochondrion] <-> Butanoic acid [mitochondrion] + 0.82 Proton Motive Force [cytosol] | several | - | SLC16A1 | -
FORt2mB MitoCore Formate mitochondrial transport | Formate [mitochondrion] + 0.82 Proton Motive Force [cytosol] <-> Formate [cytosol] + 0.82 Proton Motive Force [mitochondrion] | several | - | unknown gene | -
r0962B MitoCore Folate mitochondrial transport | Folate [cytosol] + 0.82 Proton Motive Force [mitochondrion] <-> Folate [mitochondrion] + 0.82 Proton Motive Force [cytosol] | several | - | unknown gene | -
CHLtmB MitoCore Choline mitochondrial transport | Choline [cytosol] + 0.82 Proton Motive Force [cytosol] <-> Choline [mitochondrion] + 0.82 Proton Motive Force [mitochondrion] | several | - | unknown gene | -